Pyrimidine metabolism in Lachnoclostridium sp. YL32
Subsystem of 1834196.0 (lanl/friendlyNets), a genome-scale metabolic model of Lachnoclostridium sp. YL32. It holds 58 reactions and 56 genes.
The model file names no subsystems; reactions are grouped by the subsystem or pathway that their identifiers have in BiGG, VMH, KEGG or MetaCyc, so a group may be only a fragment of its pathway.

1. ATP:CMP phosphotransferase (rxn00364_c0), EC 2.7.4.14, 2.7.4.25
   ATP + CMP + H+ ⇌ ADP + CDP  (cytosol)
   Genes: WP_002587708.1 or WP_065547866.1 or WP_065550463.1 or WP_084414493.1 or WP_065547862.1 or WP_022201873.1 or WP_057572659.1 or WP_065549873.1 or WP_002566192.1

2. 2'-Deoxycytidine diphosphate:oxidized-thioredoxin 2'-oxidoreductase (rxn06076_c0), EC 1.17.4.1
   CDP + trdrd → H2O + dCDP + trdox  (cytosol)
   Genes: WP_065549599.1 or WP_180324918.1

3. ATP:dCMP phosphotransferase (rxn01219_c0), EC 2.7.4.14, 2.7.4.25
   dCMP + ATP + H+ ⇌ dCDP + ADP  (cytosol)
   Genes: WP_002587708.1 or WP_065547866.1 or WP_065550463.1 or WP_084414493.1 or WP_065547862.1 or WP_022201873.1 or WP_057572659.1 or WP_065549873.1 or WP_002566192.1

4. dCTP:cytidine 5'-phosphotransferase (rxn01705_c0), EC 2.7.1.48
   dCTP + Cytidine ⇌ CMP + H+ + dCDP  (cytosol)
   Genes: WP_065547696.1

5. dCTP:uridine 5'-phosphotransferase (rxn01674_c0), EC 2.7.1.48
   Uridine + dCTP ⇌ H+ + UMP + dCDP  (cytosol)
   Genes: WP_065547696.1

6. dATP:uridine 5'-phosphotransferase (rxn01129_c0), EC 2.7.1.48
   dATP + Uridine ⇌ dADP + H+ + UMP  (cytosol)
   Genes: WP_065547696.1

7. Uridine 5'-monophosphate phosphohydrolase (rxn00708_c0), EC 3.1.3.5
   H2O + UMP → Phosphate + Uridine  (cytosol)
   Genes: WP_065549342.1 or WP_065549519.1

8. dTTP:uridine 5'-phosphotransferase (rxn01516_c0), EC 2.7.1.48
   Uridine + TTP → H+ + UMP + dTDP  (cytosol)
   Genes: WP_065547696.1

9. dGTP:uridine 5'-phosphotransferase (rxn01370_c0), EC 2.7.1.48
   dGTP + Uridine ⇌ H+ + UMP + dGDP  (cytosol)
   Genes: WP_065547696.1

10. ATP:UMP phosphotransferase (rxn00119_c0), EC 2.7.4.14, 2.7.4.22, 2.7.4.4
   ATP + H+ + UMP ⇌ ADP + UDP  (cytosol)
   Genes: WP_065547316.1

11. dUTP:uridine 5'-phosphotransferase (rxn01679_c0), EC 2.7.1.48
   Uridine + dUTP ⇌ H+ + UMP + dUDP  (cytosol)
   Genes: WP_065547696.1

12. dUTP:cytidine 5'-phosphotransferase (rxn01706_c0), EC 2.7.1.48
   dUTP + Cytidine ⇌ dUDP + CMP + H+  (cytosol)
   Genes: WP_065547696.1

13. dGTP:cytidine 5'-phosphotransferase (rxn01510_c0), EC 2.7.1.48
   dGTP + Cytidine ⇌ CMP + H+ + dGDP  (cytosol)
   Genes: WP_065547696.1

14. ATP:dTDP phosphotransferase (rxn01512_c0), EC 2.7.4.6
   ATP + dTDP → ADP + TTP  (cytosol)

15. dTTP:cytidine 5'-phosphotransferase (rxn01515_c0), EC 2.7.1.48
   TTP + Cytidine → CMP + H+ + dTDP  (cytosol)
   Genes: WP_065547696.1

16. UTP:uridine 5'-phosphotransferase (rxn00712_c0), EC 2.7.1.48
   UTP + Uridine → UDP + H+ + UMP  (cytosol)
   Genes: WP_065547696.1

17. Uridine ribohydrolase (rxn00797_c0), EC 3.2.2.3, 3.2.2.8
   H2O + Uridine ⇌ Uracil + D-Ribose  (cytosol)
   Genes: WP_065548397.1

18. UMP:diphosphate phospho-alpha-D-ribosyltransferase (rxn00711_c0), EC 2.4.2.9
   Uracil + PRPP → PPi + H+ + UMP  (cytosol)
   Genes: WP_065547283.1

19. Uridine:phosphate alpha-D-ribosyltransferase (rxn01366_c0), EC 2.4.2.2, 2.4.2.3
   Phosphate + Uridine ⇌ Uracil + Ribose 1-phosphate  (cytosol)
   Genes: WP_065548315.1 or WP_065550411.1 or WP_065547715.1

20. deoxyuridine:orthophosphate 2-deoxy-D-ribosyltransferase (rxn01799_c0), EC 2.4.2.1, 2.4.2.23, 2.4.2.3
   Phosphate + Deoxyuridine ⇌ Uracil + deoxyribose-1-phosphate  (cytosol)
   Genes: WP_065549717.1 or WP_022201937.1 or WP_022203050.1 or WP_065547715.1

21. thymidine:phosphate deoxy-alpha-D-ribosyltransferase (rxn01146_c0), EC 2.4.2.2, 2.4.2.4
   Thymidine + Phosphate ⇌ Thymine + deoxyribose-1-phosphate  (cytosol)
   Genes: WP_065547715.1

22. Cytidine:orthophosphate alpha-D-ribosyltransferase (rxn01648_c0), EC 2.4.2.2
   Phosphate + Cytidine ⇌ Cytosine + Ribose 1-phosphate  (cytosol)
   Genes: WP_065547715.1

23. Cytosine aminohydrolase (rxn00717_c0), EC 3.5.4.1
   Cytosine + H2O + H+ → Uracil + NH3  (cytosol)
   Genes: WP_027640843.1

24. Cytidine ribohydrolase (rxn01541_c0), EC 3.2.2.3, 3.2.2.8
   H2O + Cytidine ⇌ D-Ribose + Cytosine  (cytosol)
   Genes: WP_065548397.1

25. dATP:cytidine 5'-phosphotransferase (rxn01128_c0), EC 2.7.1.48
   dATP + Cytidine ⇌ CMP + H+ + dADP  (cytosol)
   Genes: WP_065547696.1

26. NADPH:oxidized-thioredoxin oxidoreductase (rxn05289_c0), EC 1.6.4.5, 1.8.1.9
   NADPH + H+ + trdox ⇌ NADP + trdrd  (cytosol)
   Genes: WP_065547860.1 or WP_065549195.1 or WP_065549908.1

27. 2'-Deoxyuridine 5'-triphosphate:oxydized-thioredoxin 2'-oxidoreductase (rxn05235_c0), EC 1.17.4.2
   trdrd + CTP → trdox + H2O + dCTP  (cytosol)
   Genes: WP_065550577.1 or WP_065550444.1 or WP_065547143.1

28. dCTP aminohydrolase (dUMP-forming) (rxn05059_c0), EC 3.5.4.30
   2 H2O + dCTP → PPi + NH3 + H+ + dUMP  (cytosol)
   Genes: WP_065548420.1

29. 2'-Deoxyuridine 5'-monophosphate phosphohydrolase (rxn01521_c0), EC 3.1.3.5
   H2O + dUMP → Phosphate + Deoxyuridine  (cytosol)
   Genes: WP_065549342.1 or WP_065549519.1

30. 5,10-Methylenetetrahydrofolate:dUMP C-methyltransferase (rxn01520_c0), EC 2.1.1.45
   5-10-Methylenetetrahydrofolate + dUMP → dTMP + Dihydrofolate  (cytosol)
   Genes: WP_065550582.1

31. Thymidylate 5'-phosphohydrolase (rxn01145_c0), EC 3.1.3.35, 3.1.3.5
   dTMP + H2O → Phosphate + Thymidine  (cytosol)
   Genes: WP_065549342.1 or WP_065549519.1

32. ATP:dTMP phosphotransferase (rxn01513_c0), EC 2.7.4.12, 2.7.4.13, 2.7.4.9
   ATP + H+ + dTMP → ADP + dTDP  (cytosol)

33. 2'-Deoxyuridine 5'-triphosphate:oxydized-thioredoxin 2'-oxidoreductase (rxn05236_c0), EC 1.17.4.2
   UTP + trdrd → H2O + dUTP + trdox  (cytosol)
   Genes: WP_065550577.1 or WP_065550444.1 or WP_065547143.1

34. dUTP nucleotidohydrolase (rxn01519_c0), EC 3.6.1.19, 3.6.1.23
   H2O + dUTP → PPi + 2 H+ + dUMP  (cytosol)
   Genes: WP_002586999.1 or WP_065550904.1

35. 2'-Deoxyuridine 5'-diphosphate:oxidized-thioredoxin 2'-oxidoreductase (rxn06075_c0), EC 1.17.4.1
   UDP + trdrd → H2O + dUDP + trdox  (cytosol)
   Genes: WP_065549599.1 or WP_180324918.1

36. ATP:CDP phosphotransferase (rxn00409_c0), EC 2.7.4.6
   ATP + CDP → ADP + CTP  (cytosol)

37. CTP diphosphohydrolase (diphosphate-forming) (rxn00367_c0), EC 3.6.1.-, 3.6.1.65, 3.6.1.8
   H2O + CTP → PPi + CMP + 2 H+  (cytosol)
   Genes: WP_022203452.1

38. 2'-Deoxycytidine 5'-monophosphate phosphohydrolase (rxn01218_c0), EC 3.1.3.-, 3.1.3.5
   H2O + dCMP → Deoxycytidine + Phosphate  (cytosol)
   Genes: WP_065549342.1 or WP_065549519.1

39. Deoxycytidine aminohydrolase (rxn01800_c0), EC 3.5.4.14, 3.5.4.5
   H2O + H+ + Deoxycytidine → Deoxyuridine + NH3  (cytosol)
   Genes: WP_002587661.1

40. dCMP aminohydrolase (rxn01217_c0), EC 3.5.4.12
   H2O + H+ + dCMP → dUMP + NH3  (cytosol)
   Genes: WP_065551867.1

41. (S)-Dihydroorotate amidohydrolase (rxn01465_c0), EC 3.5.2.3
   S-Dihydroorotate + H2O ⇌ N-Carbamoyl-L-aspartate + H+  (cytosol)
   Genes: WP_065547107.1 or WP_022203077.1

42. 2',3'-Cyclic CMP 3'-nucleotidohydrolase (rxn02762_c0), EC 3.1.4.16
   2',3'-Cyclic CMP + H2O → 3'-CMP + H+  (cytosol)
   Genes: WP_236946224.1

43. Cytidine-5'-monophosphate phosphohydrolase (rxn00363_c0), EC 3.1.3.5, 3.1.3.91
   H2O + CMP → Phosphate + Cytidine  (cytosol)
   Genes: WP_065549342.1 or WP_065549519.1

44. Cytidine aminohydrolase (rxn01368_c0), EC 3.5.4.5
   H2O + H+ + Cytidine → NH3 + Uridine  (cytosol)
   Genes: WP_002587661.1

45. 2',3'-Cyclic UMP 3'-nucleotidohydrolase (rxn02522_c0), EC 3.1.4.16
   2',3'-Cyclic UMP + H2O → 3'-UMP + H+  (cytosol)
   Genes: WP_236946224.1

46. 5-Methylcytosine aminohydrolase (rxn01025_c0), EC 3.5.4.1
   5-Methylcytosine + H2O + H+ → NH3 + Thymine  (cytosol)
   Genes: WP_027640843.1

47. P1,P4-bis(5'-uridyl)-tetraphosphate uridylohydrolase (rxn00714_c0), EC 3.6.1.17
   UppppU + H2O → UTP + H+ + UMP  (cytosol)
   Genes: WP_065549014.1 or WP_065550610.1

48. Uridine triphosphate pyrophosphohydrolase (rxn00463_c0), EC 3.6.1.19, 3.6.1.8
   H2O + UTP → PPi + 2 H+ + UMP  (cytosol)
   Genes: WP_022203452.1

49. UTP:L-glutamine amido-ligase (ADP-forming) (rxn00412_c0), EC 6.3.4.2
   H2O + ATP + L-Glutamine + UTP → ADP + Phosphate + L-Glutamate + CTP + 2 H+  (cytosol)
   Genes: WP_065550428.1

50. UTP:ammonia ligase(ADP-forming) (rxn00410_c0), EC 6.3.4.2
   ATP + NH3 + UTP → ADP + Phosphate + CTP + 2 H+  (cytosol)
   Genes: WP_065550428.1

51. hydrogen-carbonate:L-glutamine amido-ligase (ADP-forming, carbamate-phosphorylating) (rxn00414_c0), EC 6.3.5.5
   H2O + 2 ATP + L-Glutamine + H2CO3 → 2 ADP + Phosphate + L-Glutamate + 2 H+ + Carbamoylphosphate  (cytosol)
   Genes: WP_065550465.1 and WP_065550464.1

52. Carbamoyl-phosphate:L-aspartate carbamoyltransferase (rxn01018_c0), EC 2.1.3.2
   L-Aspartate + Carbamoylphosphate → Phosphate + H+ + N-Carbamoyl-L-aspartate  (cytosol)
   Genes: WP_002583406.1 or WP_065547387.1

53. (S)-dihydroorotate:NAD+ oxidoreductase (rxn01361_c0), EC 1.3.1.14, 1.3.3.2
   NAD + S-Dihydroorotate ⇌ NADH + H+ + Orotate  (cytosol)
   Genes: WP_065547109.1 or WP_065551074.1 or WP_027644222.1 or WP_057571020.1

54. Orotidine-5'-phosphate:diphosphate phospho-alpha-D-ribosyl-transferase (rxn01362_c0), EC 2.4.2.10
   Orotate + PRPP → PPi + H+ + Orotidylic acid  (cytosol)
   Genes: WP_065551075.1

55. orotidine-5'-phosphate carboxy-lyase (UMP-forming) (rxn00710_c0), EC 4.1.1.23
   Orotidylic acid + H+ → UMP + CO2  (cytosol)
   Genes: WP_065551073.1

56. 5,6-Dihydrouracil amidohydrolase (rxn01626_c0), EC 3.5.2.2
   Hydrouracil + H2O → 3-Ureidopropanoate + H+  (cytosol)
   Genes: WP_084415060.1 or WP_065551046.1 or WP_065548075.1

57. 5,6-Dihydrothymine amidohydrolase (rxn02190_c0), EC 3.5.2.2
   Dihydrothymine + H2O → 3-Ureidoisobutyrate + H+  (cytosol)
   Genes: WP_084415060.1 or WP_065551046.1 or WP_065548075.1

58. ATP:UDP phosphotransferase (rxn00117_c0), EC 2.7.4.6
   ATP + UDP → ADP + UTP  (cytosol)

Genes: WP_002587708.1, WP_065547866.1, WP_065550463.1, WP_084414493.1, WP_065547862.1, WP_022201873.1, WP_057572659.1, WP_065549873.1, WP_002566192.1, WP_065547696.1, WP_065549342.1, WP_065549519.1, WP_065550577.1, WP_065550444.1, WP_065547143.1, WP_065551073.1, WP_027640843.1, WP_065551867.1, WP_065551075.1, WP_065547107.1, WP_022203077.1, WP_236946224.1, WP_022203452.1, WP_065547715.1, WP_065547283.1, WP_065548397.1, WP_065550428.1, WP_002583406.1, WP_065547387.1, WP_065549014.1, WP_065550610.1, WP_065550465.1, WP_065550464.1, WP_065548420.1, WP_065548315.1, WP_065550411.1, WP_065547109.1, WP_065551074.1, WP_027644222.1, WP_057571020.1, WP_002587661.1, WP_084415060.1, WP_065551046.1, WP_065548075.1, WP_065549599.1, WP_180324918.1, WP_065547316.1, WP_065549717.1, WP_022201937.1, WP_022203050.1, WP_002586999.1, WP_065550904.1, WP_065547860.1, WP_065549195.1, WP_065549908.1, WP_065550582.1